D-myo-inositol (1,4,5)-trisphosphate degradation in Phytophthora infestans
Subsystem of phaeogem Phytophthora infestans, a genome-scale metabolic model of Phytophthora infestans. It holds 3 reactions and 10 genes.

- H2O + D-myo-inositol (1,4,5)-trisphosphate → phosphate + D-myo-inositol (1,4)-bisphosphate in the cytosol. D-myo-Inositol-1,4,5-trisphosphate 5-phosphohydrolase, encoded by (PITG_12274T0 and PITG_12275T0) or (PITG_20083T0) or (PITG_05223T0) or (PITG_12914T0).
- D-myo-inositol (1,4)-bisphosphate + H2O → phosphate + 1D-myo-inositol 4-monophosphate in the cytosol. inositol-1,4-bisphosphate 1-phosphatase, encoded by PITG_06011T0.
- 1D-myo-inositol 4-monophosphate + H2O → myo-inositol + phosphate in the cytosol. myo-Inositol 4-phosphate phosphahydrolase, encoded by (PITG_09566T0) or (PITG_06011T0) or (PITG_21668T0) or (PITG_15074T0) or (PITG_07933T0).